Model Exported from COBRA Toolbox (emilpaulitz/PCM): Phenylpropanoid biosynthesis
Organism: an organism or community that the file does not name
5 reactions and 3 genes.

1. sinapoylcholine sinapohydrolase
   H2O, water + Sinapine -> Choline + Sinapate  (chloroplast)
   Note: Evidence and GPR from Uniprot or BRENDA

2. coniferin beta-D-glucosidase
   H2O, water + Coniferin -> Glucose + Coniferyl alcohol  (chloroplast)
   Note: Evidence and GPR from Uniprot or BRENDA

3. R08987
   N1,N5,N10-Tri(hydroxyferuloyl) spermidine + S-Adenosylmethionine -> H+, proton + N1,N5-Di(hydroxyferuloyl)-N10-sinapoyl spermidine + Adenosylhomocysteine  (chloroplast)
   Genes: ATN13_1G58150
   Note: Imported from aragem model, gpr from Uniprot

4. R08987
   N1,N5,N10-Tri(hydroxyferuloyl) spermidine + S-Adenosylmethionine -> H+, proton + N1,N5-Di(hydroxyferuloyl)-N10-sinapoyl spermidine + Adenosylhomocysteine  (chloroplast)
   Genes: ATN13_3G58400
   Note: Imported from aragem model, gpr from Uniprot

5. R08987
   N1,N5,N10-Tri(hydroxyferuloyl) spermidine + S-Adenosylmethionine -> H+, proton + N1,N5-Di(hydroxyferuloyl)-N10-sinapoyl spermidine + Adenosylhomocysteine  (chloroplast)
   Genes: ATN13_5G28580
   Note: Imported from aragem model, gpr from Uniprot